One subsystem of Prokaryote_Universal (emmamglass/reconstructor), a genome-scale metabolic model of an organism or community that the file does not name: 8 reactions.
The model file names no subsystems; reactions are grouped by the subsystem or pathway that their identifiers have in BiGG, VMH, KEGG or MetaCyc, so a group may be only a fragment of its pathway.

reaction | equation | compartment | EC | gene rule | PMID
Aureobasidin A Synthetase | ATP + S-Adenosyl-L-methionine + L-Valine + CPD-17916 ⇌ PPi + AMP + S-Adenosyl-homocysteine + 3 H+ + CPD-17917 | cytosol | - | - | -
rxn42396_c | ATP + NADPH + O2 + S-Adenosyl-L-methionine + L-Valine + CPD-17923 ⇌ H2O + NADP + PPi + AMP + S-Adenosyl-homocysteine + 2 H+ + CPD-17924 | cytosol | - | - | -
Aureobasidin A Synthetase | ATP + S-Adenosyl-L-methionine + L-Valine + CPD-17921 ⇌ PPi + AMP + S-Adenosyl-homocysteine + 3 H+ + CPD-17922 | cytosol | - | - | -
Aureobasidin A Synthetase | ATP + S-Adenosyl-L-methionine + L-Phenylalanine + CPD-17918 ⇌ PPi + AMP + S-Adenosyl-homocysteine + 3 H+ + CPD-17919 | cytosol | - | - | -
aureobasidin A synthetase | ATP + L-Proline + CPD-17919 ⇌ PPi + AMP + 2 H+ + CPD-17920 | cytosol | - | - | -
Aureobasidin A Synthetase | ATP + (+)-threo-2-amino-3-methylpentanoate + CPD-17920 ⇌ PPi + AMP + 2 H+ + CPD-17921 | cytosol | - | - | -
Aureobasidin A Synthetase | ATP + L-Leucine + CPD-17922 ⇌ PPi + AMP + 2 H+ + CPD-17923 | cytosol | - | - | -
Aureobasidin A Synthetase | ATP + L-Phenylalanine + CPD-17917 ⇌ PPi + AMP + 2 H+ + CPD-17918 | cytosol | - | - | -

Subsystem: aureobasidin A biosynthesis